CoA synthesis in Ruminococcus bromii L2 63
Subsystem of AGORA2 Ruminococcus bromii L2 63, a genome-scale metabolic model of Ruminococcus bromii L2 63, version 2.01. It holds 10 reactions and 4 genes.

- apoprotein + CoA -> acyl carrier protein + H+ + adenosine 3,5-bismonophosphate(4-) in the cytosol. acyl-carrier protein synthase (EC 2.7.8.7), no gene assigned. MetaNetX MNXR81542.
- 3-methyl-2-oxobutanoate + H2O + 5,10-Methylenetetrahydrofolate -> 2-Dehydropantoate + 5,6,7,8-Tetrahydrofolate in the cytosol. 3-methyl-2-oxobutanoate hydroxymethyltransferase (EC 2.1.2.11), no gene assigned. MetaNetX MNXR3626.
- 2-Dehydropantoate + H+ + NADPH <-> NADP+ + (R)-Pantoate in the cytosol. 2 dehydropantoate 2 reductase (EC 1.1.1.169), encoded by 657321.5.peg.2016. MetaNetX MNXR1788.
- beta-alanine + ATP + (R)-Pantoate -> AMP + H+ + (R)-Pantothenate + Diphosphate in the cytosol. pantothenate synthase (EC 6.3.2.1), no gene assigned. MetaNetX MNXR4088.
- ATP + (R)-Pantothenate -> D-4-Phosphopantothenate + ADP + H+ in the cytosol. Pantothenate Kinase (EC 2.7.1.33), encoded by 657321.5.1252_9.peg. Rhea 16376; KEGG R03018; MetaNetX MNXR103050.
- D-4-Phosphopantothenate + ATP + L-cysteine -> N-((R)-4-Phosphopantothenoyl)-L-cysteine + AMP + H+ + Diphosphate in the cytosol. Phosphopantothenate-Cysteine Ligase (EC 6.3.2.-, 6.3.2.5), no gene assigned. Rhea 25159; KEGG R04230; MetaNetX MNXR103120.
- N-((R)-4-Phosphopantothenoyl)-L-cysteine + H+ -> CO2 + Pantetheine 4-phosphate in the cytosol. Phosphopantothenoylcysteine Decarboxylase (EC 4.1.1.36), no gene assigned. Rhea 16796; KEGG R03269; MetaNetX MNXR103098.
- ATP + H+ + Pantetheine 4-phosphate -> Dephospho-CoA + Diphosphate in the cytosol. Phosphopantetheine Adenylyltransferase (Ec 2.7.7.3), encoded by 657321.5.1937_15.peg. MetaNetX MNXR4514.
- ATP + Dephospho-CoA -> ADP + CoA + H+ in the cytosol. Dephospho Coenzyme A Kinase (EC 2.7.1.24), encoded by 657321.5.1274_12.peg. Rhea 18248; KEGG R00130; MetaNetX MNXR97762.
- ATP + pantetheine <-> ADP + H+ + Pantetheine 4-phosphate in the cytosol. ATP:Pantothenate 4-Phosphotransferase (EC 2.7.1.33), encoded by 657321.5.1252_9.peg. MetaNetX MNXR5843.

Genes: 657321.5.1274_12.peg, 657321.5.peg.2016, 657321.5.1252_9.peg, 657321.5.1937_15.peg